# 2-Oxocarboxylic acid metabolism - Myotis myotis (greater mouse-eared bat)
KEGG pathway mmyo01210
Organism: Myotis myotis (greater mouse-eared bat) (Eukaryotes > Animals > Mammals > Chiroptera)
Derived from the reference map by orthology, which does not show that the pathway is active here.
Class: Pathway map

[Citrate cycle, first carbon oxidation, oxaloacetate => 2-oxoglutarate (module M00010, complete in this genome)]
(1) Oxaloacetate + Acetyl-CoA => Citrate. Citrate + CoA <=> Acetyl-CoA + H2O + Oxaloacetate (R00351, EC 2.3.3.1). Catalysed by citrate synthase: CS (118651785).
(2) Citrate => Isocitrate. Citrate <=> cis-Aconitate + H2O (R01325, EC 4.2.1.3). Catalysed by aconitate hydratase: ACO2 (118649582), ACO1 (118667614), 118670328. Then: Isocitrate <=> cis-Aconitate + H2O (R01900, EC 4.2.1.3). Catalysed by aconitate hydratase: ACO2, ACO1, 118670328. Alternatively: Citrate <=> Isocitrate (R01324, EC 4.2.1.3). Catalysed by aconitate hydratase: ACO2, ACO1, 118670328.
(3) Isocitrate => 2-Oxoglutarate. Isocitrate + NADP+ <=> Oxalosuccinate + NADPH + H+ (R01899, EC 1.1.1.42). Catalysed by isocitrate dehydrogenase: IDH1 (118661213), IDH2 (118679247). Then: Oxalosuccinate <=> 2-Oxoglutarate + CO2 (R00268, EC 1.1.1.42). Catalysed by isocitrate dehydrogenase: IDH1, IDH2. Alternatively: Isocitrate + NADP+ <=> 2-Oxoglutarate + CO2 + NADPH + H+ (R00267, EC 1.1.1.42). Catalysed by isocitrate dehydrogenase: IDH1, IDH2. Alternatively: Isocitrate + NAD+ <=> 2-Oxoglutarate + CO2 + NADH + H+ (R00709, EC 1.1.1.41). Catalysed by isocitrate dehydrogenase (NAD+): IDH3G (118653946), 118659239, IDH3B (118662827), IDH3A (118679056).

[Further reactions]
* 3-Methyl-2-oxobutanoic acid <=> L-Valine. L-Valine + 2-Oxoglutarate <=> 3-Methyl-2-oxobutanoic acid + L-Glutamate (R01214, EC 2.6.1.42). Catalysed by branched-chain amino acid aminotransferase: BCAT1 (118651655), BCAT2 (118655407).
* (S)-3-Methyl-2-oxopentanoic acid <=> L-Isoleucine. L-Isoleucine + 2-Oxoglutarate <=> (S)-3-Methyl-2-oxopentanoic acid + L-Glutamate (R02199, EC 2.6.1.42). Catalysed by branched-chain amino acid aminotransferase: BCAT1, BCAT2.
* L-Glutamate => N-Acetyl-L-glutamate. Acetyl-CoA + L-Glutamate <=> CoA + N-Acetyl-L-glutamate (R00259, EC 2.3.1.1). Catalysed by N-acetylglutamate synthase: NAGS (118671427).
* N-Acetylornithine => L-Ornithine. N-Acetylornithine + H2O <=> Acetate + L-Ornithine (R00669, EC 3.5.1.14). Catalysed by aminoacylase: ACY1 (118668420).
* 2-Oxoglutarate <=> L-Glutamate. L-Alanine + 2-Oxoglutarate <=> Pyruvate + L-Glutamate (R00258, EC 2.6.1.2). Catalysed by alanine transaminase: GPT (118653102), GPT2 (118673986).
* Links 2-Oxoglutarate + L-Phenylalanine and L-Glutamate + Phenylpyruvate. L-Phenylalanine + 2-Oxoglutarate <=> Phenylpyruvate + L-Glutamate (R00694, EC 2.6.1.1). Catalysed by aspartate aminotransferase, cytoplasmic: GOT1L1 (118649561), GOT1 (118669872); aspartate aminotransferase, mitochondrial: GOT2 (118674317).
* Links 2-Oxoglutarate + L-Tyrosine and L-Glutamate + 3-(4-Hydroxyphenyl)pyruvate. L-Tyrosine + 2-Oxoglutarate <=> 3-(4-Hydroxyphenyl)pyruvate + L-Glutamate (R00734, EC 2.6.1.1). Catalysed by aspartate aminotransferase, cytoplasmic: GOT1L1, GOT1; aspartate aminotransferase, mitochondrial: GOT2.
* 2-Oxoglutarate => Succinyl-CoA. 2-Oxoglutarate + CoA + NAD+ <=> Succinyl-CoA + CO2 + NADH + H+ (R08549, EC 1.2.1.105). Catalysed by 2-oxoglutarate dehydrogenase E1 component: OGDH (118665870), OGDHL (118679362); dihydrolipoyl dehydrogenase: DLD (118665986); 2-oxoglutarate dehydrogenase E2 component (dihydrolipoamide succinyltransferase): DLST (118658128), 118674021.
* 2-Oxoadipate => Glutaryl-CoA. 2-Oxoadipate + CoA + NAD+ <=> Glutaryl-CoA + CO2 + NADH + H+ (R01933, EC 1.2.1.-). Catalysed by dihydrolipoyl dehydrogenase: DLD; 2-oxoglutarate dehydrogenase E2 component (dihydrolipoamide succinyltransferase): DLST, 118674021; 2-oxoadipate dehydrogenase E1 component: DHTKD1 (118677309).
* 2-Oxoadipate <=> L-2-Aminoadipate. L-2-Aminoadipate + 2-Oxoglutarate <=> 2-Oxoadipate + L-Glutamate (R01939, EC 2.6.1.39). Catalysed by kynurenine/2-aminoadipate aminotransferase: AADAT (118658626).
* Pyruvate => Acetyl-CoA. Pyruvate + CoA + NAD+ <=> Acetyl-CoA + CO2 + NADH + H+ (R00209, EC 1.2.1.104). Catalysed by pyruvate dehydrogenase E1 component subunit alpha: PDHA1 (118653930), PDHA2 (118655527); pyruvate dehydrogenase E1 component subunit beta: PDHB (118667939); dihydrolipoyl dehydrogenase: DLD; pyruvate dehydrogenase E2 component (dihydrolipoyllysine-residue acetyltransferase): DLAT (118664346).
* 3-Methyl-2-oxobutanoic acid => 2-Methylpropanoyl-CoA. 3-Methyl-2-oxobutanoic acid + CoA + NAD+ <=> 2-Methylpropanoyl-CoA + CO2 + NADH + H+ (R01210, EC 1.2.1.25). Catalysed by 2-oxoisovalerate dehydrogenase E1 component subunit alpha: BCKDHA (118674393); 2-oxoisovalerate dehydrogenase E1 component subunit beta: BCKDHB (118659939); dihydrolipoyl dehydrogenase: DLD; 2-oxoisovalerate dehydrogenase E2 component (dihydrolipoyl transacylase): DBT (118673146).
* 2-Oxobutanoate <=> (S)-2-Aminobutanoate. (S)-2-Aminobutanoate + 2-Oxoglutarate <=> 2-Oxobutanoate + L-Glutamate (R10991, EC 2.6.1.42). Catalysed by branched-chain amino acid aminotransferase: BCAT1, BCAT2.
* 2-Oxobutanoate <=> (S)-2-Aminobutanoate. L-Alanine + 2-Oxobutanoate <=> Pyruvate + (S)-2-Aminobutanoate (R10992, EC 2.6.1.44). Catalysed by alanine-glyoxylate transaminase / (R)-3-amino-2-methylpropionate-pyruvate transaminase: AGXT2 (118656733).
* (S)-3-Methyl-2-oxopentanoic acid => (S)-2-Methylbutanoyl-CoA. (S)-3-Methyl-2-oxopentanoic acid + CoA + NAD+ <=> (S)-2-Methylbutanoyl-CoA + CO2 + NADH + H+ (R03171, EC 1.2.1.25). Catalysed by 2-oxoisovalerate dehydrogenase E1 component subunit alpha: BCKDHA; 2-oxoisovalerate dehydrogenase E1 component subunit beta: BCKDHB; dihydrolipoyl dehydrogenase: DLD; 2-oxoisovalerate dehydrogenase E2 component (dihydrolipoyl transacylase): DBT.
* Oxaloacetate <=> L-Aspartate. L-Aspartate + 2-Oxoglutarate <=> Oxaloacetate + L-Glutamate (R00355, EC 2.6.1.1). Catalysed by aspartate aminotransferase, cytoplasmic: GOT1L1, GOT1; aspartate aminotransferase, mitochondrial: GOT2.
* 4-Methyl-2-oxopentanoate <=> L-Leucine. L-Leucine + 2-Oxoglutarate <=> 4-Methyl-2-oxopentanoate + L-Glutamate (R01090, EC 2.6.1.42). Catalysed by branched-chain amino acid aminotransferase: BCAT1, BCAT2.
* 4-Methyl-2-oxopentanoate => 3-Methylbutanoyl-CoA. 4-Methyl-2-oxopentanoate + CoA + NAD+ <=> 3-Methylbutanoyl-CoA + CO2 + NADH + H+ (R01651, EC 1.2.1.25). Catalysed by 2-oxoisovalerate dehydrogenase E1 component subunit alpha: BCKDHA; 2-oxoisovalerate dehydrogenase E1 component subunit beta: BCKDHB; dihydrolipoyl dehydrogenase: DLD; 2-oxoisovalerate dehydrogenase E2 component (dihydrolipoyl transacylase): DBT.
* L-Alanine <=> Pyruvate. L-Alanine + Glyoxylate <=> Pyruvate + Glycine (R00369, EC 2.6.1.44). Catalysed by alanine-glyoxylate transaminase / (R)-3-amino-2-methylpropionate-pyruvate transaminase: AGXT2; alanine-glyoxylate transaminase / serine-glyoxylate transaminase / serine-pyruvate transaminase: AGXT (118661587).
* Links 2-Oxo-5-methylthiopentanoic acid and Homomethionine. 2-Oxo-5-methylthiopentanoic acid + L-Amino acid <=> Homomethionine + 2-Oxo acid (R08622, EC 2.6.1.-). Catalysed by branched-chain amino acid aminotransferase: BCAT1, BCAT2.
* Links 2-Oxo-6-methylthiohexanoic acid and Dihomomethionine. 2-Oxo-6-methylthiohexanoic acid + L-Amino acid <=> Dihomomethionine + 2-Oxo acid (R08626, EC 2.6.1.-). Catalysed by branched-chain amino acid aminotransferase: BCAT1, BCAT2.

[Modules complete in this genome]
* Lysine degradation, lysine => saccharopine => acetoacetyl-CoA (M00032)
* Citrate cycle, first carbon oxidation, oxaloacetate => 2-oxoglutarate (M00010)
* Citrate cycle, second carbon oxidation, 2-oxoglutarate => oxaloacetate (M00011)
* Pyruvate oxidation, pyruvate => acetyl-CoA (M00307)
